Reactions with no subsystem in Komagataella phaffii GS115 (part 5 of 128)
Subsystem of pcSecPichia (edkerk/pcSecYeastSpecies), a genome-scale metabolic model of Komagataella phaffii GS115. It holds 18061 reactions and 849 genes.

809. mannose-(inositol-P)2-ceramide synthase (ceramide-3, 26C), yeast-specific (MIP2CS326_PP_no_1_fwd)
   phosphatidyl-1D-myo-inositol, yeast-specific + mannose-inositol phosphorylceramide, ceramide-3 (26C) → 1,2-Diacylglycerol, yeast-specific + mannose-(inositol-P)2-ceramide, ceramide-3 (26C), yeast-specific  (cytoplasm)
   Genes: PAS_chr3_0735

810. Average mannose-(inositol-P)2-ceramide (MIP2Cavg)
   0.5881 mannose-(inositol-P)2-ceramide, ceramide-3 (24C), yeast-specific + 0.4012 mannose-(inositol-P)2-ceramide, ceramide-3 (26C), yeast-specific + 0.0107 mannose-(inositol-P)2-ceramide, ceramide-4 (24C), yeast-specific → Average mannose-(inositol-P)2-ceramide  (cytoplasm)

811. Mannose-(inositol-P)2-ceramide, ceramide-3 (26C) phospholipase C (MIP2C326PLC_PP_no_1_fwd)
   H2O + mannose-(inositol-P)2-ceramide, ceramide-3 (26C), yeast-specific → H+ + Ceramide-3 (Phytosphingosine:n-C26:0OH) + Mannose-(inositol-P)2  (cytoplasm)
   Genes: PAS_chr4_0866

812. Mannose-inositol phosphorylceramide, ceramide-3 (26C) phospholipase C (MIPC326PLC_PP_no_1_fwd)
   H2O + mannose-inositol phosphorylceramide, ceramide-3 (26C) → H+ + Ceramide-3 (Phytosphingosine:n-C26:0OH) + mannose-1D-myo-Inositol 1-phosphate  (cytoplasm)
   Genes: PAS_chr4_0866

813. inositol phosphorylceramide, ceramide-3 (26C) phospholipase C (IPC326PLC_PP_no_1_fwd)
   H2O + Inositol phosphorylceramide, ceramide-3 (26C), yeast-specific → H+ + 1D-myo-Inositol 1-phosphate + Ceramide-3 (Phytosphingosine:n-C26:0OH)  (cytoplasm)
   Genes: PAS_chr4_0866

814. Inositol phosphoryceramide synthase (ceramide-2, 26C), yeast-specific (IPCS226_PP_no_1_fwd)
   phosphatidyl-1D-myo-inositol, yeast-specific + Phytoceramide(C18:C26) → 1,2-Diacylglycerol, yeast-specific + Inositol phosphorylceramide, ceramide-2 (26C), yeast-specific  (cytoplasm)
   Genes: PAS_chr2-2_0330

815. mannose-inositol phosphorylceramide synthase (ceramide-2, 26C), yeast-specific (MIPCS226_SC_no_1_fwd)
   GDP-D-mannose + Inositol phosphorylceramide, ceramide-2 (26C), yeast-specific → H+ + GDP + mannose-inositol phosphorylceramide, ceramide-2 (26C), yeast-specific  (cytoplasm)
   Genes: PAS_chr1-3_0218

816. mannose-(inositol-P)2-ceramide synthase (ceramide-2, 24C), yeast-specific (MIP2CS226_PP_no_1_fwd)
   phosphatidyl-1D-myo-inositol, yeast-specific + mannose-inositol phosphorylceramide, ceramide-2 (26C), yeast-specific → 1,2-Diacylglycerol, yeast-specific + mannose-(inositol-P)2-ceramide, ceramide-2 (26C), yeast-specific  (cytoplasm)
   Genes: PAS_chr3_0735

817. Mannose-(inositol-P)2-ceramide, ceramide-2 (26C) phospholipase C (MIP2C226PLC_PP_no_1_fwd)
   H2O + mannose-(inositol-P)2-ceramide, ceramide-2 (26C), yeast-specific → H+ + Phytoceramide(C18:C26) + Mannose-(inositol-P)2  (cytoplasm)
   Genes: PAS_chr4_0866

818. Ceramidase (cer2_26) (CERASE226_no_1_fwd)
   H2O + Phytoceramide(C18:C26) → hexacosanoate + Phytosphingosine  (cytoplasm)
   Genes: PAS_chr2-2_0252

819. fatty-acid--CoA ligase (n-C26:0) (FACOAL260_no_3_fwd)
   ATP + CoA + hexacosanoate → Diphosphate + AMP + Hexacosanoyl-CoA  (cytoplasm)
   Genes: PAS_chr1-4_0080

820. Ceramide-2 synthase (26C) (CERS226_no_2_fwd)
   Hexacosanoyl-CoA + Phytosphingosine → H+ + CoA + Phytoceramide(C18:C26)  (cytoplasm)
   Genes: PAS_chr2-2_0193

821. Ceramidase (cer2_26) (CERASE226_no_2_fwd)
   H2O + Phytoceramide(C18:C26) → hexacosanoate + Phytosphingosine  (cytoplasm)
   Genes: PAS_c034_0025

822. Ceramide-2 synthase (24C) (CERS224_no_1_fwd)
   Tetracosanoyl-CoA + Phytosphingosine → H+ + CoA + Phytoceramide(C18:C24)  (cytoplasm)
   Genes: PAS_chr1-1_0358

823. Ceramide-3 synthase (24C) (CERS324_no_1_fwd)
   H+ + Oxygen + NADPH + Phytoceramide(C18:C24) → H2O + NADP + Ceramide-3 (Phytosphingosine:n-C24:0OH)  (cytoplasm)
   Genes: PAS_chr3_0535

824. Ceramide-4 synthase (24C) (CERS424_no_1_fwd)
   H+ + Oxygen + NADPH + Ceramide-3 (Phytosphingosine:n-C24:0OH) → H2O + NADP + Ceramide-4 (Phytosphingosine:n-C24:0:2OH)  (cytoplasm)
   Genes: PAS_chr3_0535

825. Inositol phosphorylceramide synthase (ceramide-4, 24C), yeast-specific (IPCS424_PP_no_1_fwd)
   phosphatidyl-1D-myo-inositol, yeast-specific + Ceramide-4 (Phytosphingosine:n-C24:0:2OH) → 1,2-Diacylglycerol, yeast-specific + Inositol phosphorylceramide, ceramide-4 (24C), yeast-specific  (cytoplasm)
   Genes: PAS_chr2-2_0330

826. inositol phosphorylceramide, ceramide-4 (24C) phospholipase C (IPC424PLC_PP_no_1_fwd)
   H2O + Inositol phosphorylceramide, ceramide-4 (24C), yeast-specific → H+ + 1D-myo-Inositol 1-phosphate + Ceramide-4 (Phytosphingosine:n-C24:0:2OH)  (cytoplasm)
   Genes: PAS_chr4_0866

827. mannose-inositol phosphorylceramide synthase (ceramide-4, 24C), yeast-specific (MIPCS424_SC_no_1_fwd)
   GDP-D-mannose + Inositol phosphorylceramide, ceramide-4 (24C), yeast-specific → H+ + GDP + mannose-inositol phosphorylceramide, ceramide-4 (24C), yeast-specific  (cytoplasm)
   Genes: PAS_chr1-3_0218

828. mannose-(inositol-P)2-ceramide synthase (ceramide-4, 24C), yeast specific (mip2cs424_pp_no_1_fwd)
   phosphatidyl-1D-myo-inositol, yeast-specific + mannose-inositol phosphorylceramide, ceramide-4 (24C), yeast-specific → 1,2-Diacylglycerol, yeast-specific + mannose-(inositol-P)2-ceramide, ceramide-4 (24C), yeast-specific  (cytoplasm)
   Genes: PAS_chr3_0735

829. Mannose-(inositol-P)2-ceramide, ceramide-4 (24C) phospholipase C (mip2c424plc_pp_no_1_fwd)
   H2O + mannose-(inositol-P)2-ceramide, ceramide-4 (24C), yeast-specific → H+ + Ceramide-4 (Phytosphingosine:n-C24:0:2OH) + Mannose-(inositol-P)2  (cytoplasm)
   Genes: PAS_chr4_0866

830. Mannose-inositol phosphorylceramide, ceramide-4 (24C) phospholipase C (mipc424plc_pp_no_1_fwd)
   H2O + mannose-inositol phosphorylceramide, ceramide-4 (24C), yeast-specific → H+ + Ceramide-4 (Phytosphingosine:n-C24:0:2OH) + mannose-1D-myo-Inositol 1-phosphate  (cytoplasm)
   Genes: PAS_chr4_0866

831. Inositol phosphorylceramide synthase (ceramide-3, 24C), yeast-specific (IPCS324_PP_no_1_fwd)
   phosphatidyl-1D-myo-inositol, yeast-specific + Ceramide-3 (Phytosphingosine:n-C24:0OH) → 1,2-Diacylglycerol, yeast-specific + Inositol phosphorylceramide, ceramide-3 (24C), yeast-specific  (cytoplasm)
   Genes: PAS_chr2-2_0330

832. mannose-inositol phosphorylceramide synthase (ceramide-3, 24C), yeast-specific (MIPCS324_SC_no_1_fwd)
   GDP-D-mannose + Inositol phosphorylceramide, ceramide-3 (24C), yeast-specific → H+ + GDP + mannose-inositol phosphorylceramide, ceramide-3 (24C), yeast-specific  (cytoplasm)
   Genes: PAS_chr1-3_0218

833. mannose-(inositol-P)2-ceramide synthase (ceramide-3, 24C), yeast specific (MIP2CS324_PP_no_1_fwd)
   phosphatidyl-1D-myo-inositol, yeast-specific + mannose-inositol phosphorylceramide, ceramide-3 (24C), yeast-specific → 1,2-Diacylglycerol, yeast-specific + mannose-(inositol-P)2-ceramide, ceramide-3 (24C), yeast-specific  (cytoplasm)
   Genes: PAS_chr3_0735

834. Mannose-(inositol-P)2-ceramide, ceramide-3 (24C) phospholipase C (MIP2C324PLC_PP_no_1_fwd)
   H2O + mannose-(inositol-P)2-ceramide, ceramide-3 (24C), yeast-specific → H+ + Ceramide-3 (Phytosphingosine:n-C24:0OH) + Mannose-(inositol-P)2  (cytoplasm)
   Genes: PAS_chr4_0866

835. Mannose-inositol phosphorylceramide, ceramide-3 (24C) phospholipase C (MIPC324PLC_PP_no_1_fwd)
   H2O + mannose-inositol phosphorylceramide, ceramide-3 (24C), yeast-specific → H+ + Ceramide-3 (Phytosphingosine:n-C24:0OH) + mannose-1D-myo-Inositol 1-phosphate  (cytoplasm)
   Genes: PAS_chr4_0866

836. inositol phosphorylceramide, ceramide-3 (24C) phospholipase C (IPC324PLC_PP_no_1_fwd)
   H2O + Inositol phosphorylceramide, ceramide-3 (24C), yeast-specific → H+ + 1D-myo-Inositol 1-phosphate + Ceramide-3 (Phytosphingosine:n-C24:0OH)  (cytoplasm)
   Genes: PAS_chr4_0866

837. Inositol phosphorylceramide synthase (ceramide-2, 24C), yeast-specific (IPCS224_PP_no_1_fwd)
   phosphatidyl-1D-myo-inositol, yeast-specific + Phytoceramide(C18:C24) → 1,2-Diacylglycerol, yeast-specific + Inositol phosphorylceramide, ceramide-2 (24C), yeast-specific  (cytoplasm)
   Genes: PAS_chr2-2_0330

838. mannose-inositol phosphorylceramide synthase (ceramide-2, 24C), yeast-specific (MIPCS224_SC_no_1_fwd)
   GDP-D-mannose + Inositol phosphorylceramide, ceramide-2 (24C), yeast-specific → H+ + GDP + mannose-inositol phosphorylceramide, ceramide-2 (24C), yeast-specific  (cytoplasm)
   Genes: PAS_chr1-3_0218

839. mannose-(inositol-P)2-ceramide synthase (ceramide-2, 26C), yeast specific (MIP2CS224_PP_no_1_fwd)
   phosphatidyl-1D-myo-inositol, yeast-specific + mannose-inositol phosphorylceramide, ceramide-2 (24C), yeast-specific → 1,2-Diacylglycerol, yeast-specific + mannose-(inositol-P)2-ceramide, ceramide-2 (24C), yeast-specific  (cytoplasm)
   Genes: PAS_chr3_0735

840. Mannose-(inositol-P)2-ceramide, ceramide-2 (24C) phospholipase C (MIP2C224PLC_PP_no_1_fwd)
   H2O + mannose-(inositol-P)2-ceramide, ceramide-2 (24C), yeast-specific → H+ + Phytoceramide(C18:C24) + Mannose-(inositol-P)2  (cytoplasm)
   Genes: PAS_chr4_0866

841. Ceramidase (cer2_24) (CERASE224_no_1_fwd)
   H2O + Phytoceramide(C18:C24) → tetracosanoate + Phytosphingosine  (cytoplasm)
   Genes: PAS_chr2-2_0252

842. Ceramide-2 synthase (24C) (CERS224_no_2_fwd)
   Tetracosanoyl-CoA + Phytosphingosine → H+ + CoA + Phytoceramide(C18:C24)  (cytoplasm)
   Genes: PAS_chr2-2_0193

843. Ceramidase (cer2_24) (CERASE224_no_2_fwd)
   H2O + Phytoceramide(C18:C24) → tetracosanoate + Phytosphingosine  (cytoplasm)
   Genes: PAS_c034_0025

844. sphingolipid long chain base kinase (phytosphingosine) (SLCBK2_no_1_fwd)
   ATP + Phytosphingosine → H+ + ADP + Phytosphingosine 1-phosphate  (cytoplasm)
   Genes: PAS_chr3_0399

845. phytosphingosine phosphate lyase (PSPHPL_no_1_fwd)
   Phytosphingosine 1-phosphate → Ethanolamine phosphate + 2-Hydroxy-hexadecanal  (cytoplasm)
   Genes: PAS_chr4_0598

846. fatty-acid--CoA ligase (FACOAL240_no_1_fwd)
   ATP + CoA + tetracosanoate → Diphosphate + AMP + Tetracosanoyl-CoA  (cytoplasm)
   Genes: PAS_chr2-1_0785

847. tetracosanoyl-CoA:malonyl-CoA C-acyltransferase (FAE1_26_no_1_fwd)
   Malonyl-CoA + Tetracosanoyl-CoA → CO2 + CoA + 3-Oxohexacosyl-CoA  (cytoplasm)
   Genes: PAS_chr3_0236

848. 3-hexacosanoyl-CoA reductase (FAE2_26_no_1_fwd)
   H+ + NADPH + 3-Oxohexacosyl-CoA → NADP + (S)-3-Hydroxyhexacosyl-CoA  (cytoplasm)
   Genes: PAS_chr4_0368

849. 3-Hydroxyhexacosanoyl-CoA dehydrogenase (FAE3_26_no_1_fwd)
   (S)-3-Hydroxyhexacosyl-CoA → H2O + trans-hexacosa-2-enoyl-CoA  (cytoplasm)
   Genes: PAS_chr3_0222

850. (2E)-hexacosanoyl-CoA reductase (FAE4_26_no_1_fwd)
   H+ + NADPH + trans-hexacosa-2-enoyl-CoA → NADP + Hexacosanoyl-CoA  (cytoplasm)
   Genes: PAS_chr4_0780

851. fatty-acid--CoA ligase (FACOAL240_no_2_fwd)
   ATP + CoA + tetracosanoate → Diphosphate + AMP + Tetracosanoyl-CoA  (cytoplasm)
   Genes: PAS_chr4_0352

852. fatty-acid--CoA ligase (FACOAL240_no_3_fwd)
   ATP + CoA + tetracosanoate → Diphosphate + AMP + Tetracosanoyl-CoA  (cytoplasm)
   Genes: PAS_chr1-4_0080

853. Mannose-inositol phosphorylceramide, ceramide-2 (24C) phospholipase C (MIPC224PLC_PP_no_1_fwd)
   H2O + mannose-inositol phosphorylceramide, ceramide-2 (24C), yeast-specific → H+ + Phytoceramide(C18:C24) + mannose-1D-myo-Inositol 1-phosphate  (cytoplasm)
   Genes: PAS_chr4_0866

854. inositol phosphorylceramide, ceramide-2 (24C) phospholipase C (IPC224PLC_PP_no_1_fwd)
   H2O + Inositol phosphorylceramide, ceramide-2 (24C), yeast-specific → H+ + 1D-myo-Inositol 1-phosphate + Phytoceramide(C18:C24)  (cytoplasm)
   Genes: PAS_chr4_0866

855. Mannose-inositol phosphorylceramide, ceramide-2 (26C) phospholipase C (MIPC226PLC_PP_no_1_fwd)
   H2O + mannose-inositol phosphorylceramide, ceramide-2 (26C), yeast-specific → H+ + Phytoceramide(C18:C26) + mannose-1D-myo-Inositol 1-phosphate  (cytoplasm)
   Genes: PAS_chr4_0866

856. inositol phosphorylceramide, ceramide-2 (26C) phospholipase C (IPC226PLC_PP_no_1_fwd)
   H2O + Inositol phosphorylceramide, ceramide-2 (26C), yeast-specific → H+ + 1D-myo-Inositol 1-phosphate + Phytoceramide(C18:C26)  (cytoplasm)
   Genes: PAS_chr4_0866

857. Phytosphingosine synthesis (PSPHS_no_1_fwd)
   H+ + Oxygen + NADPH + Sphinganine → H2O + NADP + Phytosphingosine  (cytoplasm)
   Genes: PAS_chr3_0425

858. sphingolipid long chain base kinase (sphinganine) (SLCBK1_no_1_fwd)
   ATP + Sphinganine → H+ + ADP + Sphinganine 1-phosphate  (cytoplasm)
   Genes: PAS_chr3_0399

859. sphinganine phosphate lyase (SPHPL_no_1_fwd)
   Sphinganine 1-phosphate → Ethanolamine phosphate + Hexadecanal  (cytoplasm)
   Genes: PAS_chr4_0598

860. hexadecanal:NADP+ delta2-oxidoreductase (HXDCEALR_no_1_rvs)
   NADP + Hexadecanal → H+ + NADPH + Hexadecenal  (cytoplasm)
   Genes: PAS_chr2-1_0072

861. hexadecanal:NADP+ delta2-oxidoreductase (HXDCEALR_no_1_fwd)
   H+ + NADPH + Hexadecenal → NADP + Hexadecanal  (cytoplasm)
   Genes: PAS_chr2-1_0072

862. Palmitaldehyde:NAD+ oxidoreductase (HXDCALOR_no_1_fwd)
   H2O + NAD+ + Hexadecanal → 2 H+ + NADH + Hexadecanoate  (cytoplasm)
   Genes: PAS_chr1-4_0064

863. Ceramide-1 hydroxylase (26C) (CERH126_no_1_fwd)
   H+ + Oxygen + NADPH + Ceramide-1 (Sphinganine:n-C26:0) → H2O + NADP + Phytoceramide(C18:C26)  (cytoplasm)
   Genes: PAS_chr3_0425

864. Ceramide-2' synthase (26C) (CERS2d26_no_1_fwd)
   H+ + Oxygen + NADPH + Ceramide-1 (Sphinganine:n-C26:0) → H2O + NADP + Ceramide-2' (Sphinganine:n-C26:0OH)  (cytoplasm)
   Genes: PAS_chr3_0535

865. Inositol phosphorylceramide synthase (ceramide-1, 26C), yeast-specific (IPCS126_PP_no_1_fwd)
   Ceramide-1 (Sphinganine:n-C26:0) + phosphatidyl-1D-myo-inositol, yeast-specific → 1,2-Diacylglycerol, yeast-specific + Inositol phosphorylceramide, ceramide-1 (26C), yeast-specific  (cytoplasm)
   Genes: PAS_chr2-2_0330

866. mannose-inositol phosphorylceramide synthase (ceramide-1, 26C), yeast-specific (MIPCS126_SC_no_1_fwd)
   GDP-D-mannose + Inositol phosphorylceramide, ceramide-1 (26C), yeast-specific → H+ + GDP + mannose-inositol phosphorylceramide, ceramide-1 (26C), yeast-specific  (cytoplasm)
   Genes: PAS_chr1-3_0218

867. mannose-(inositol-P)2-ceramide synthase (ceramide-1, 26C), yeast-specific (MIP2CS126_PP_no_1_fwd)
   phosphatidyl-1D-myo-inositol, yeast-specific + mannose-inositol phosphorylceramide, ceramide-1 (26C), yeast-specific → 1,2-Diacylglycerol, yeast-specific + mannose-(inositol-P)2-ceramide, ceramide-1 (26C), yeast-specific  (cytoplasm)
   Genes: PAS_chr3_0735

868. Mannose-(inositol-P)2-ceramide, ceramide-1 (26C) phospholipase C (MIP2C126PLC_PP_no_1_fwd)
   H2O + mannose-(inositol-P)2-ceramide, ceramide-1 (26C), yeast-specific → H+ + Ceramide-1 (Sphinganine:n-C26:0) + Mannose-(inositol-P)2  (cytoplasm)
   Genes: PAS_chr4_0866

869. Mannose-inositol phosphorylceramide, ceramide-1 (26C) phospholipase C (MIPC126PLC_PP_no_1_fwd)
   H2O + mannose-inositol phosphorylceramide, ceramide-1 (26C), yeast-specific → H+ + Ceramide-1 (Sphinganine:n-C26:0) + mannose-1D-myo-Inositol 1-phosphate  (cytoplasm)
   Genes: PAS_chr4_0866

870. inositol phosphorylceramide, ceramide-1 (26C) phospholipase C (IPC126PLC_PP_no_1_fwd)
   H2O + Inositol phosphorylceramide, ceramide-1 (26C), yeast-specific → H+ + 1D-myo-Inositol 1-phosphate + Ceramide-1 (Sphinganine:n-C26:0)  (cytoplasm)
   Genes: PAS_chr4_0866

871. Ceramide-1 hydroxylase (24C) (CERH124_no_1_fwd)
   H+ + Oxygen + NADPH + Ceramide-1 (Sphinganine:n-C24:0) → H2O + NADP + Phytoceramide(C18:C24)  (cytoplasm)
   Genes: PAS_chr3_0425

872. Ceramide-2' synthase (24C) (CERS2d24_no_1_fwd)
   H+ + Oxygen + NADPH + Ceramide-1 (Sphinganine:n-C24:0) → H2O + NADP + Ceramide-2' (Sphinganine:n-C24:0OH)  (cytoplasm)
   Genes: PAS_chr3_0535

873. Inositol phosphorylceramide synthase (ceramide-1, 24C), yeast-specific (IPCS124_PP_no_1_fwd)
   Ceramide-1 (Sphinganine:n-C24:0) + phosphatidyl-1D-myo-inositol, yeast-specific → 1,2-Diacylglycerol, yeast-specific + Inositol phosphorylceramide, ceramide-1 (24C), yeast-specific  (cytoplasm)
   Genes: PAS_chr2-2_0330

874. mannose-inositiol phophorylceramide synthase (ceramide-1, 24C), yeast-specific (MIPCS124_SC_no_1_fwd)
   GDP-D-mannose + Inositol phosphorylceramide, ceramide-1 (24C), yeast-specific → H+ + GDP + mannose-inositol phosphorylceramide, ceramide-1 (24C), yeast-specific  (cytoplasm)
   Genes: PAS_chr1-3_0218

875. mannose-(inositol-P)2-ceramide synthase (ceramide-1, 24C), yeast-specific (MIP2CS124_PP_no_1_fwd)
   phosphatidyl-1D-myo-inositol, yeast-specific + mannose-inositol phosphorylceramide, ceramide-1 (24C), yeast-specific → 1,2-Diacylglycerol, yeast-specific + mannose-(inositol-P)2-ceramide, ceramide-1 (24C), yeast-specific  (cytoplasm)
   Genes: PAS_chr3_0735

876. Mannose-(inositol-P)2-ceramide, ceramide-1 (24C) phospholipase C (MIP2C124PLC_PP_no_1_fwd)
   H2O + mannose-(inositol-P)2-ceramide, ceramide-1 (24C), yeast-specific → H+ + Ceramide-1 (Sphinganine:n-C24:0) + Mannose-(inositol-P)2  (cytoplasm)
   Genes: PAS_chr4_0866

877. Mannose-inositol phosphorylceramide, ceramide-1 (24C) phospholipase C (MIPC124PLC_PP_no_1_fwd)
   H2O + mannose-inositol phosphorylceramide, ceramide-1 (24C), yeast-specific → H+ + Ceramide-1 (Sphinganine:n-C24:0) + mannose-1D-myo-Inositol 1-phosphate  (cytoplasm)
   Genes: PAS_chr4_0866

878. inositol phosphorylceramide, ceramide-1 (24C) phospholipase C (IPC124PLC_PP_no_1_fwd)
   H2O + Inositol phosphorylceramide, ceramide-1 (24C), yeast-specific → H+ + 1D-myo-Inositol 1-phosphate + Ceramide-1 (Sphinganine:n-C24:0)  (cytoplasm)
   Genes: PAS_chr4_0866

879. Docosanoyl-CoA:malonyl-CoA C-acyltransferase (FAE1_24_no_2_fwd)
   Malonyl-CoA + Docosanoyl-CoA → CO2 + CoA + 3-oxotetracosanoyl-CoA  (cytoplasm)
   Genes: PAS_chr3_0236

880. Docosanoyl-CoA:malonyl-CoA C-acyltransferase (FAE1_24_no_3_fwd)
   Malonyl-CoA + Docosanoyl-CoA → CO2 + CoA + 3-oxotetracosanoyl-CoA  (cytoplasm)
   Genes: PAS_chr3_1250

881. Eicosanoyl-CoA:malonyl-CoA C-acyltransferase (FAE1_22_no_2_fwd)
   Malonyl-CoA + Eicosanoyl-CoA → CO2 + CoA + 3-oxodocosanoyl-CoA  (cytoplasm)
   Genes: PAS_chr3_0236

882. Eicosanoyl-CoA:malonyl-CoA C-acyltransferase (FAE1_22_no_3_fwd)
   Malonyl-CoA + Eicosanoyl-CoA → CO2 + CoA + 3-oxodocosanoyl-CoA  (cytoplasm)
   Genes: PAS_chr3_1250

883. fatty-acid--CoA ligase (octadecanoate) (FACOAL180_no_3_fwd)
   ATP + CoA + octadecanoate → Diphosphate + AMP + Stearoyl-CoA  (cytoplasm)
   Genes: PAS_chr1-4_0080

884. Octadecanal:NAD+ oxidoreductase (ODCALOR_no_1_rvs)
   2 H+ + NADH + octadecanoate → H2O + NAD+ + Octadecanal  (cytoplasm)
   Genes: PAS_chr1-4_0064

885. Octadecanal:NAD+ oxidoreductase (ODCALOR_no_1_fwd)
   H2O + NAD+ + Octadecanal → 2 H+ + NADH + octadecanoate  (cytoplasm)
   Genes: PAS_chr1-4_0064

886. Ceramidase (cer1_18) (CERASE118_no_2_fwd)
   H2O + Ceramide-1 (Sphinganine:n-C18:0) → octadecanoate + Sphinganine  (cytoplasm)
   Genes: PAS_c034_0025

887. Ceramide delta-4 desaturase (C18:0) (CER4DS18_no_1_fwd)
   NADP + Ceramide-1 (Sphinganine:n-C18:0) → H+ + NADPH + Ceramide-1 (Sphinganine:n-C18:1)  (cytoplasm)
   Genes: PAS_chr3_0939

888. Ceramidase (cer18d4) (CERASE18d4_no_1_fwd)
   H2O + Ceramide-1 (Sphinganine:n-C18:1) → octadecanoate + sphingosine  (cytoplasm)
   Genes: PAS_chr2-2_0252

889. Sphingosine kinase (SPHK21c_no_1_fwd)
   ATP + sphingosine → H+ + ADP + sphingosine 1-phosphate  (cytoplasm)
   Genes: PAS_chr3_0399

890. Sphingosine phosphate lyase (SGPL12_no_1_fwd)
   sphingosine 1-phosphate → Ethanolamine phosphate + Hexadecenal  (cytoplasm)
   Genes: PAS_chr4_0598

891. Ceramidase (cer18d4) (CERASE18d4_no_2_fwd)
   H2O + Ceramide-1 (Sphinganine:n-C18:1) → octadecanoate + sphingosine  (cytoplasm)
   Genes: PAS_c034_0025

892. Ceramide delta-8 desaturase (C18:1) (CER8DS18_no_1_fwd)
   NADP + Ceramide-1 (Sphinganine:n-C18:1) → H+ + NADPH + Ceramide-1 (Sphinganine:n-C18:2)  (cytoplasm)
   Genes: PAS_chr1-1_0013

893. Ceramide-2' synthase (18C) (CERS2d18_no_1_fwd)
   H+ + Oxygen + NADPH + Ceramide-1 (Sphinganine:n-C18:0) → H2O + NADP + Ceramide-2' (Sphinganine:n-C18:0OH)  (cytoplasm)
   Genes: PAS_chr3_0535

894. Glucoceramide synthase (C18OH:0) (GLCCERS18_no_1_fwd)
   UDP-glucose + Ceramide-2' (Sphinganine:n-C18:0OH) → H+ + UDP + Glucosylceramide (18:0;2/18:0;1)  (cytoplasm)
   Genes: PAS_chr3_0357

895. Average glucoceramide (GLCCERavg)
   0.05929 Glucosylceramide (18:2;2/16:0;1) + 0.05758 Glucosylceramide (19:2;2/16:0;1) + 0.02209 Glucosylceramide (18:0;2/18:0;1) + 0.03422 Glucosylceramide (18:1;2/18:0;1) + 0.22541 Glucosylceramide (18:2;2/18:0;1) + 0.60141 Glucosylceramide (19:2;2/18:0;1) → Average glucosylceramide  (cytoplasm)

896. Ceramide delta-4 desaturase (C18OH) (CER4DS2d18_no_1_fwd)
   NADP + Ceramide-2' (Sphinganine:n-C18:0OH) → H+ + NADPH + Ceramide-2' (Sphinganine:n-C18:1OH)  (cytoplasm)
   Genes: PAS_chr3_0939

897. Glucoceramide synthase (C18OH:1) (GLCCERS18d4_no_1_fwd)
   UDP-glucose + Ceramide-2' (Sphinganine:n-C18:1OH) → H+ + UDP + Glucosylceramide (18:1;2/18:0;1)  (cytoplasm)
   Genes: PAS_chr3_0357

898. Ceramide delta-8 desaturase (C18OH:1) (CER8DS2d18_no_1_fwd)
   NADP + Ceramide-2' (Sphinganine:n-C18:1OH) → H+ + NADPH + Ceramide-2' (Sphinganine:n-C18:2OH)  (cytoplasm)
   Genes: PAS_chr1-1_0013

899. Glucoceramide synthase (C18OH:2) (GLCCERS18d8_no_1_fwd)
   UDP-glucose + Ceramide-2' (Sphinganine:n-C18:2OH) → H+ + UDP + Glucosylceramide (18:2;2/18:0;1)  (cytoplasm)
   Genes: PAS_chr3_0357

900. Inositol phosphorylceramide synthase (ceramide-1, 18C), yeast-specific (IPCS118_PP_no_1_fwd)
   Ceramide-1 (Sphinganine:n-C18:0) + phosphatidyl-1D-myo-inositol, yeast-specific → 1,2-Diacylglycerol, yeast-specific + Inositol phosphorylceramide, ceramide-1 (18C), yeast-specific  (cytoplasm)
   Genes: PAS_chr2-2_0330

901. inositol phosphorylceramide, ceramide-1 (18C) phospholipase C (IPC118PLC_PP_no_1_fwd)
   H2O + Inositol phosphorylceramide, ceramide-1 (18C), yeast-specific → H+ + 1D-myo-Inositol 1-phosphate + Ceramide-1 (Sphinganine:n-C18:0)  (cytoplasm)
   Genes: PAS_chr4_0866

902. palmitoyl-CoA:malonyl-CoA C-acyltransferase (FAE1_18_no_1_fwd)
   Malonyl-CoA + Palmitoyl-CoA → CO2 + CoA + 3-Oxooctadecanoyl-CoA  (cytoplasm)
   Genes: PAS_chr3_0602

903. 3-octadecanoyl-CoA reductase (FAE2_18_no_1_fwd)
   H+ + NADPH + 3-Oxooctadecanoyl-CoA → NADP + 3-Hydroxyoctadecanoyl-CoA  (cytoplasm)
   Genes: PAS_chr4_0368

904. 3-Hydroxyoctadecanoyl-CoA dehydrogenase (FAE3_18_no_1_fwd)
   3-Hydroxyoctadecanoyl-CoA → H2O + trans-Octadec-2-enoyl-CoA  (cytoplasm)
   Genes: PAS_chr3_0222

905. (2E)-octadecanoyl-CoA reductase (FAE4_18_no_1_fwd)
   H+ + NADPH + trans-Octadec-2-enoyl-CoA → NADP + Stearoyl-CoA  (cytoplasm)
   Genes: PAS_chr4_0780

906. Ceramide delta-4 desaturase (C16:0) (CER4DS16_no_1_fwd)
   NADP + Ceramide-1 (Sphinganine:n-C16:0) → H+ + NADPH + Ceramide-1 (Sphinganine:n-C16:1)  (cytoplasm)
   Genes: PAS_chr3_0939

907. Ceramidase (cer16d4) (CERASE16d4_no_1_fwd)
   H2O + Ceramide-1 (Sphinganine:n-C16:1) → Hexadecanoate + sphingosine  (cytoplasm)
   Genes: PAS_chr2-2_0252

908. Ceramidase (cer16d4) (CERASE16d4_no_2_fwd)
   H2O + Ceramide-1 (Sphinganine:n-C16:1) → Hexadecanoate + sphingosine  (cytoplasm)
   Genes: PAS_c034_0025

909. Ceramide delta-8 desaturase (C16:1) (CER8DS16_no_1_fwd)
   NADP + Ceramide-1 (Sphinganine:n-C16:1) → H+ + NADPH + Ceramide-1 (Sphinganine:n-C16:2)  (cytoplasm)
   Genes: PAS_chr1-1_0013

910. Ceramide-2' synthase (16C) (CERS2d16_no_1_fwd)
   H+ + Oxygen + NADPH + Ceramide-1 (Sphinganine:n-C16:0) → H2O + NADP + Ceramide-2' (Sphinganine:n-C16:0OH)  (cytoplasm)
   Genes: PAS_chr3_0535

911. Ceramide delta-4 desaturase (C16OH) (CER4DS2d16_no_1_fwd)
   NADP + Ceramide-2' (Sphinganine:n-C16:0OH) → H+ + NADPH + Ceramide-2' (Sphinganine:n-C16:1OH)  (cytoplasm)
   Genes: PAS_chr3_0939

912. Glucoceramide synthase (C16OH:1) (GLCCERS16d4_no_1_fwd)
   UDP-glucose + Ceramide-2' (Sphinganine:n-C16:1OH) → H+ + UDP + Glucosylceramide (18:1;2/16:0;1)  (cytoplasm)
   Genes: PAS_chr3_0357

913. Ceramide delta-8 desaturase (C16OH:1) (CER8DS2d16_no_1_fwd)
   NADP + Ceramide-2' (Sphinganine:n-C16:1OH) → H+ + NADPH + Ceramide-2' (Sphinganine:n-C16:2OH)  (cytoplasm)
   Genes: PAS_chr1-1_0013

914. Glucoceramide synthase (C16OH:2) (GLCCERS16d8_no_1_fwd)
   UDP-glucose + Ceramide-2' (Sphinganine:n-C16:2OH) → H+ + UDP + Glucosylceramide (18:2;2/16:0;1)  (cytoplasm)
   Genes: PAS_chr3_0357

915. phosphatidylinositol N-acetylglucosaminyltransferase (PIACGT_no_1_fwd)
   UDP-N-acetyl-D-glucosamine + phosphatidyl-1D-myo-inositol, yeast-specific → H+ + UDP + N-Acetyl-D-glucosaminylphosphatidylinositol  (cytoplasm)
   Genes: PAS_chr2-1_0303

916. N-acetylglucosaminylphosphatidylinositol deacetylase (ACGPID_no_1_fwd)
   H2O + N-Acetyl-D-glucosaminylphosphatidylinositol → Acetate + D-glucosaminylphosphatidylinositol  (cytoplasm)
   Genes: PAS_chr1-1_0044

917. phosphatidylinositol N-acetylglucosaminyltransferase (PIACGT_no_1_rvs)
   H+ + UDP + N-Acetyl-D-glucosaminylphosphatidylinositol → UDP-N-acetyl-D-glucosamine + phosphatidyl-1D-myo-inositol, yeast-specific  (cytoplasm)
   Genes: PAS_chr2-1_0303

918. phosphatidylinositol N-acetylglucosaminyltransferase (PIACGT_no_2_fwd)
   UDP-N-acetyl-D-glucosamine + phosphatidyl-1D-myo-inositol, yeast-specific → H+ + UDP + N-Acetyl-D-glucosaminylphosphatidylinositol  (cytoplasm)
   Genes: PAS_chr1-4_0470

919. phosphatidylinositol N-acetylglucosaminyltransferase (PIACGT_no_2_rvs)
   H+ + UDP + N-Acetyl-D-glucosaminylphosphatidylinositol → UDP-N-acetyl-D-glucosamine + phosphatidyl-1D-myo-inositol, yeast-specific  (cytoplasm)
   Genes: PAS_chr1-4_0470

920. phosphatidylinositol phospholipase C (PIPLC_no_1_fwd)
   H2O + phosphatidyl-1D-myo-inositol, yeast-specific → H+ + 1D-myo-Inositol 1-phosphate + 1,2-Diacylglycerol, yeast-specific  (cytoplasm)
   Genes: PAS_chr4_0907

921. 1-phosphatidylinositol 3-kinase, yeast-specific (PIN3K_PP_no_1_fwd)
   ATP + phosphatidyl-1D-myo-inositol, yeast-specific → H+ + ADP + 1-Phosphatidyl-1D-myo-inositol 3-phosphate  (cytoplasm)
   Genes: PAS_chr2-1_0557

922. phosphatidylinositol-3-phosphate 4-kinase, yeast-specific (PI3P4K_PP)
   ATP + 1-Phosphatidyl-1D-myo-inositol 3-phosphate → H+ + ADP + phosphatidyl-1D-myo-inositol 3,4-bisphosphate, yeast-specific  (cytoplasm)

923. 1-phosphatidylinositol-3,5-bisphosphate 5-phosphatase, yeast-specific (PI34BP4P_PP_no_1_fwd)
   H2O + phosphatidyl-1D-myo-inositol 3,4-bisphosphate, yeast-specific → Phosphate + 1-Phosphatidyl-1D-myo-inositol 3-phosphate  (cytoplasm)
   Genes: PAS_chr1-4_0617

924. phosphatidylinositol-3-phosphate 5-kinase, yeast-specfic (PI3P5K_PP_no_1_fwd)
   ATP + 1-Phosphatidyl-1D-myo-inositol 3-phosphate → H+ + ADP + 1-Phosphatidyl-1D-myo-inositol 3,5-bisphosphate  (cytoplasm)
   Genes: PAS_chr2-2_0402

925. 1-phosphatidylinositol-3,5-bisphosphate 5-phosphatase, yeast-specific (PI35BP5P_PP_no_1_fwd)
   H2O + 1-Phosphatidyl-1D-myo-inositol 3,5-bisphosphate → Phosphate + 1-Phosphatidyl-1D-myo-inositol 3-phosphate  (cytoplasm)
   Genes: PAS_chr1-4_0617

926. inositol-1,3-bisphosphate 3-phosphatase (MI13PP_no_1_fwd)
   H2O + 1-Phosphatidyl-1D-myo-inositol 3-phosphate → Phosphate + phosphatidyl-1D-myo-inositol, yeast-specific  (cytoplasm)
   Genes: PAS_chr3_0354

927. 1-phosphatidylinositol 3-kinase, yeast-specific (PIN3K_PP_no_2_fwd)
   ATP + phosphatidyl-1D-myo-inositol, yeast-specific → H+ + ADP + 1-Phosphatidyl-1D-myo-inositol 3-phosphate  (cytoplasm)
   Genes: PAS_chr4_0478

928. phosphatidylinositol 4-kinase, yeast-specific (PIN4K_PP_no_1_fwd)
   ATP + phosphatidyl-1D-myo-inositol, yeast-specific → H+ + ADP + 1-Phosphatidyl-1D-myo-inositol 4-phosphate  (cytoplasm)
   Genes: PAS_chr1-4_0380

929. phosphatidylinositol-4-phosphate 4-phosphatase (PI4PP_no_1_fwd)
   H2O + 1-Phosphatidyl-1D-myo-inositol 4-phosphate → Phosphate + phosphatidyl-1D-myo-inositol, yeast-specific  (cytoplasm)
   Genes: PAS_chr1-4_0617

930. phosphatidylinositol 4-kinase, yeast-specific (PIN4K_PP_no_2_fwd)
   ATP + phosphatidyl-1D-myo-inositol, yeast-specific → H+ + ADP + 1-Phosphatidyl-1D-myo-inositol 4-phosphate  (cytoplasm)
   Genes: PAS_chr1-3_0100

931. phosphatidylinositol-4-phosphate 5-kinase, yeast-specfic (PI4P5K_PP_no_1_fwd)
   ATP + 1-Phosphatidyl-1D-myo-inositol 4-phosphate → H+ + ADP + 1-Phosphatidyl-D-myo-inositol 4,5-bisphosphate, yeast-specific  (cytoplasm)
   Genes: PAS_chr1-1_0457

932. 1-phosphatidylinositol-4,5-bisphosphate phosphodiesterase, yeast-specific (PI45BPP_PP_no_1_fwd)
   H2O + 1-Phosphatidyl-D-myo-inositol 4,5-bisphosphate, yeast-specific → H+ + 1,2-Diacylglycerol, yeast-specific + 1D-myo-Inositol 1,4,5-trisphosphate  (cytoplasm)
   Genes: PAS_chr4_0700

933. ATP:1D-myo-inositol-1,4,5-trisphosphate 6-phosphotransferase (MI145P6Kc_no_1_fwd)
   ATP + 1D-myo-Inositol 1,4,5-trisphosphate → H+ + ADP + 1D-myo-Inositol 1,4,5,6-tetrakisphosphate  (cytoplasm)
   Genes: PAS_chr1-4_0293

934. 1D-myo-Inositol 1,4,5,6-tetrakisphosphate (PI1456PP_no_1_fwd)
   H2O + 1D-myo-Inositol 1,4,5,6-tetrakisphosphate → Phosphate + 1D-myo-Inositol 1,4,5-trisphosphate  (cytoplasm)
   Genes: PAS_chr1-4_0617

935. inositol-1,4,5-trisphosphate 5-phosphatase (MI145PP_no_1_fwd)
   H2O + 1D-myo-Inositol 1,4,5-trisphosphate → Phosphate + 1D-myo-Inositol 1,4-bisphosphate  (cytoplasm)
   Genes: PAS_chr2-1_0178

936. inositol-1,4,5-trisphosphate 5-phosphatase (MI145PP_no_2_fwd)
   H2O + 1D-myo-Inositol 1,4,5-trisphosphate → Phosphate + 1D-myo-Inositol 1,4-bisphosphate  (cytoplasm)
   Genes: PAS_chr2-1_0178

937. inositol-1,4,5-trisphosphate 5-phosphatase (MI145PP_no_3_fwd)
   H2O + 1D-myo-Inositol 1,4,5-trisphosphate → Phosphate + 1D-myo-Inositol 1,4-bisphosphate  (cytoplasm)
   Genes: PAS_chr2-1_0424

938. inositol-1,4,5-trisphosphate 5-phosphatase (MI145PP_no_4_fwd)
   H2O + 1D-myo-Inositol 1,4,5-trisphosphate → Phosphate + 1D-myo-Inositol 1,4-bisphosphate  (cytoplasm)
   Genes: PAS_chr3_0281

939. 1-phosphatidylinositol-4,5-bisphosphate 5-phosphatase, yeast-specific (PI45BP5P_no_1_fwd)
   H2O + 1-Phosphatidyl-D-myo-inositol 4,5-bisphosphate, yeast-specific → Phosphate + 1-Phosphatidyl-1D-myo-inositol 4-phosphate  (cytoplasm)
   Genes: PAS_chr1-3_0235

940. 1-phosphatidylinositol-4,5-bisphosphate 5-phosphatase, yeast-specific (PI45BP5P_no_2_fwd)
   H2O + 1-Phosphatidyl-D-myo-inositol 4,5-bisphosphate, yeast-specific → Phosphate + 1-Phosphatidyl-1D-myo-inositol 4-phosphate  (cytoplasm)
   Genes: PAS_chr2-1_0424

941. 1-phosphatidylinositol-4,5-bisphosphate 5-phosphatase, yeast-specific (PI45BP5P_no_3_fwd)
   H2O + 1-Phosphatidyl-D-myo-inositol 4,5-bisphosphate, yeast-specific → Phosphate + 1-Phosphatidyl-1D-myo-inositol 4-phosphate  (cytoplasm)
   Genes: PAS_chr2-1_0178

942. 1-phosphatidylinositol-3,5-bisphosphate 5-phosphatase, yeast-specific (PI35BP5P_PP_no_2_fwd)
   H2O + 1-Phosphatidyl-1D-myo-inositol 3,5-bisphosphate → Phosphate + 1-Phosphatidyl-1D-myo-inositol 3-phosphate  (cytoplasm)
   Genes: PAS_chr2-1_0178

943. 1-phosphatidylinositol-3,5-bisphosphate 5-phosphatase, yeast-specific (PI34BP4P_PP_no_2_fwd)
   H2O + phosphatidyl-1D-myo-inositol 3,4-bisphosphate, yeast-specific → Phosphate + 1-Phosphatidyl-1D-myo-inositol 3-phosphate  (cytoplasm)
   Genes: PAS_chr2-1_0178

944. ALG7 (GLCNACPT_no_1_fwd)
   UDP-N-acetyl-D-glucosamine + Dolichyl phosphate → UMP + N-Acetyl-D-glucosaminyldiphosphodolichol  (cytoplasm)
   Genes: PAS_chr2-1_0727

945. ALG13-ALG14 (GLCNACT_no_1_fwd)
   UDP-N-acetyl-D-glucosamine + N-Acetyl-D-glucosaminyldiphosphodolichol → H+ + UDP + N,N'-Chitobiosyldiphosphodolichol  (cytoplasm)
   Genes: PAS_chr3_0944

946. ALG1 (BDMT_no_1_fwd)
   GDP-D-mannose + N,N'-Chitobiosyldiphosphodolichol → H+ + GDP + beta-D-Mannosyldiacetylchitobiosyldiphosphodolichol  (cytoplasm)
   Genes: PAS_chr2-1_0759

947. ALG2 (G13MT_no_1_fwd)
   GDP-D-mannose + beta-D-Mannosyldiacetylchitobiosyldiphosphodolichol → H+ + GDP + alpha-D-mannosyl-beta-D-mannosyl-diacetylchitobiosyldiphosphodolichol  (cytoplasm)
   Genes: PAS_c121_0002

948. ALG2 (G16MT_no_1_fwd)
   GDP-D-mannose + alpha-D-mannosyl-beta-D-mannosyl-diacetylchitobiosyldiphosphodolichol → H+ + GDP + (alpha-D-mannosyl)2-beta-D-mannosyl-diacetylchitobiosyldiphosphodolichol  (cytoplasm)
   Genes: PAS_c121_0002

949. ALG11 (G12MT1_no_1_fwd)
   GDP-D-mannose + (alpha-D-mannosyl)2-beta-D-mannosyl-diacetylchitobiosyldiphosphodolichol → H+ + GDP + (alpha-D-mannosyl)3-beta-D-mannosyl-diacetylchitodiphosphodolichol  (cytoplasm)
   Genes: PAS_chr1-4_0417

950. ALG11 (G12MT2_no_1_fwd)
   GDP-D-mannose + (alpha-D-mannosyl)3-beta-D-mannosyl-diacetylchitodiphosphodolichol → H+ + GDP + (alpha-D-Mannosyl)4-beta-D-mannosyl-diacetylchitobiosyldiphosphodolichol  (cytoplasm)
   Genes: PAS_chr1-4_0417

951. ALG13-ALG14 (GLCNACT_no_2_fwd)
   UDP-N-acetyl-D-glucosamine + N-Acetyl-D-glucosaminyldiphosphodolichol → H+ + UDP + N,N'-Chitobiosyldiphosphodolichol  (cytoplasm)
   Genes: PAS_chr1-4_0448

952. chitin synthase (CHTNS_no_1_fwd)
   UDP-N-acetyl-D-glucosamine → H+ + UDP + Chitin (monomer)  (cytoplasm)
   Genes: PAS_chr1-1_0393

953. Carbohydrate composition (mmol/g) (CARBOHYDRATES)
   0.022 Trehalose + 0.205 Chitin (monomer) + 1.769 Glycogen + 3.065 1,3-beta-D-Glucan + 1.03 Mannan → Carbohydrates  (cytoplasm)

954. chitin deacetylase (CHTNDA_no_1_fwd)
   H2O + Chitin (monomer) → Acetate + Chitosan  (cytoplasm)
   Genes: PAS_chr1-1_0103

955. chitinase (CHTNASE_no_1_fwd)
   H2O + Chitin (monomer) → N-Acetyl-D-glucosamine  (cytoplasm)
   Genes: PAS_chr3_0107

956. chitin synthase (CHTNS_no_2_fwd)
   UDP-N-acetyl-D-glucosamine → H+ + UDP + Chitin (monomer)  (cytoplasm)
   Genes: PAS_chr2-2_0094

957. chitin synthase (CHTNS_no_3_fwd)
   UDP-N-acetyl-D-glucosamine → H+ + UDP + Chitin (monomer)  (cytoplasm)
   Genes: PAS_chr2-1_0065

958. UDP-N-acetylglucosamine diphosphorylase (UDPACGLP_no_1_rvs)
   Diphosphate + UDP-N-acetyl-D-glucosamine → H+ + UTP + N-Acetyl-D-glucosamine 1-phosphate  (cytoplasm)
   Genes: PAS_chr3_0676

959. phosphoacetylglucosamine mutase (ACGAMPM_no_1_rvs)
   N-Acetyl-D-glucosamine 1-phosphate → N-Acetyl-D-glucosamine 6-phosphate  (cytoplasm)
   Genes: PAS_chr1-1_0067

960. phosphoacetylglucosamine mutase (ACGAMPM_no_1_fwd)
   N-Acetyl-D-glucosamine 6-phosphate → N-Acetyl-D-glucosamine 1-phosphate  (cytoplasm)
   Genes: PAS_chr1-1_0067

961. UDP-N-acetylglucosamine diphosphorylase (UDPACGLP_no_1_fwd)
   H+ + UTP + N-Acetyl-D-glucosamine 1-phosphate → Diphosphate + UDP-N-acetyl-D-glucosamine  (cytoplasm)
   Genes: PAS_chr3_0676

962. nucleoside-triphosphatase (UTP) (NTP7_no_1_fwd)
   H2O + UTP → H+ + Phosphate + UDP  (cytoplasm)
   Genes: PAS_chr1-1_0063

963. mevalonate kinase (utp) (MEVK4_no_1_fwd)
   UTP + (R)-Mevalonate → H+ + UDP + (R)-5-Phosphomevalonate  (cytoplasm)
   Genes: PAS_chr1-3_0187

964. UTP:1-Phospho-alpha-D-galacturonate uridylyltransferase (GALURUT_no_1_rvs)
   H+ + UTP + 1-Phospho-alpha-D-galacturonate → Diphosphate + UDP-D-galacturonate  (cytoplasm)
   Genes: PAS_chr2-1_0512

965. UTP:1-Phospho-alpha-D-galacturonate uridylyltransferase (GALURUT_no_1_fwd)
   Diphosphate + UDP-D-galacturonate → H+ + UTP + 1-Phospho-alpha-D-galacturonate  (cytoplasm)
   Genes: PAS_chr2-1_0512

966. CTP synthase (NH3) (CTPS1_no_1_fwd)
   Ammonium + ATP + UTP → 2 H+ + Phosphate + ADP + CTP  (cytoplasm)
   Genes: PAS_chr4_0994

967. UTP-glucose-1-phosphate uridylyltransferase (GALU_no_1_fwd)
   H+ + UTP + alpha-D-Glucose 1-phosphate → Diphosphate + UDP-glucose  (cytoplasm)
   Genes: PAS_chr1-3_0122

968. Glucoceramide synthase (C16OH:2:9m) (GLCCERS16m9_no_1_fwd)
   UDP-glucose + Ceramide-2' (Sphinganine:n-C16OH:2:9-CH3) → H+ + UDP + Glucosylceramide (19:2;2/16:0;1)  (cytoplasm)
   Genes: PAS_chr3_0357

969. Glucoceramide synthase (C18OH:2:9m) (GLCCERS18m9_no_1_fwd)
   UDP-glucose + Ceramide-2' (Sphinganine:n-C18OH:2:9-CH3) → H+ + UDP + Glucosylceramide (19:2;2/18:0;1)  (cytoplasm)
   Genes: PAS_chr3_0357

970. UDPglucose 4-epimerase (udpg4e_no_1_fwd)
   UDP-glucose → UDPgalactose  (cytoplasm)
   Genes: AT250_GQ_6805214

971. UDPglucose 4-epimerase (udpg4e_no_1_rvs)
   UDPgalactose → UDP-glucose  (cytoplasm)
   Genes: AT250_GQ_6805214

972. 1,6-beta-glucan synthase (16GS_no_1_fwd)
   UDP-glucose → H+ + UDP + 1,6-beta-D-Glucan  (cytoplasm)
   Genes: PAS_chr4_0508

973. 1,6-beta-glucan synthase (16GS_no_2_fwd)
   UDP-glucose → H+ + UDP + 1,6-beta-D-Glucan  (cytoplasm)
   Genes: PAS_chr3_0929

974. 1,3-beta-glucan synthase (13GS_no_1_fwd)
   UDP-glucose → H+ + UDP + 1,3-beta-D-Glucan  (cytoplasm)
   Genes: PAS_chr3_0306

975. Endo-1,3-beta-glucan glucohydrase (13BGH_no_1_fwd)
   H2O + 1,3-beta-D-Glucan → D-Glucose  (cytoplasm)
   Genes: PAS_chr1-4_0082

976. D-Glucose 1-epimerase (GLCISO)
   D-Glucose ⇌ beta-D-Glucose  (cytoplasm)

977. beta-D-Glucose:NADP+ 1-oxoreductase (BDGLC1R)
   beta-D-Glucose + NADP → H+ + NADPH + D-Glucono-1,5-lactone  (cytoplasm)

978. D-sorbitol reductase (SBTR_no_1_fwd)
   H+ + D-Glucose + NADPH → NADP + D-Sorbitol  (cytoplasm)
   Genes: PAS_chr3_0744

979. D-sorbitol dehydrogenase (D-fructose producing) (SBTD_D2_no_1_fwd)
   NAD+ + D-Sorbitol → H+ + NADH + D-Fructose  (cytoplasm)
   Genes: PAS_chr1-1_0490

980. hexokinase (D-fructose:ATP) (HEX7_no_1_fwd)
   ATP + D-Fructose → H+ + ADP + D-Fructose 6-phosphate  (cytoplasm)
   Genes: PAS_chr3_1192

981. Glucose-6-phosphate isomerase (G6PI3_no_1_rvs)
   D-Fructose 6-phosphate → beta-D-glucose 6-phosphate  (cytoplasm)
   Genes: PAS_chr3_0456

982. Glucose-6-phosphate isomerase (G6PI_no_1_rvs)
   beta-D-glucose 6-phosphate → alpha-D-Glucose 6-phosphate  (cytoplasm)
   Genes: PAS_chr3_0456

983. Glucose-6-phosphate isomerase (G6PI_no_1_fwd)
   alpha-D-Glucose 6-phosphate → beta-D-glucose 6-phosphate  (cytoplasm)
   Genes: PAS_chr3_0456

984. Glucose-6-phosphate isomerase (G6PI_no_2_rvs)
   beta-D-glucose 6-phosphate → alpha-D-Glucose 6-phosphate  (cytoplasm)
   Genes: PAS_chr1-4_0042

985. Glucose-6-phosphate isomerase (G6PI_no_2_fwd)
   alpha-D-Glucose 6-phosphate → beta-D-glucose 6-phosphate  (cytoplasm)
   Genes: PAS_chr1-4_0042

986. Glucose-6-phosphate isomerase (G6PI3_no_1_fwd)
   beta-D-glucose 6-phosphate → D-Fructose 6-phosphate  (cytoplasm)
   Genes: PAS_chr3_0456

987. sorbitol-6-phosphate dehydrogenase (SBTPD_no_1_rvs)
   H+ + NADH + D-Fructose 6-phosphate → NAD+ + D-Sorbitol 6-phosphate  (cytoplasm)
   Genes: PAS_chr1-1_0490